One subsystem of AGORA2 Enterococcus faecalis TX0411, a genome-scale metabolic model of Enterococcus faecalis TX0411, version 2.01: 9 reactions and 12 genes.

reaction | equation | compartment | EC | gene rule | PMID
D-Glutamate hydro-lyase (cyclizing) | D-Glutamate <=> 5-Oxo-D-proline + H2O | cytosol | - | WP_002384514.1 or HMPREF9509_RS14845 | -
glutamate racemase | D-Glutamate <=> L-glutamate | cytosol | 5.1.1.3 | 749506.3.1306.peg | -
L-Alanine Transaminase | 2-Oxoglutarate + L-alanine <=> L-glutamate + Pyruvate | cytosol | 2.6.1.2 | 749506.3.1499.peg | -
ATP:L-glutamate 1-phosphotransferase | ATP + L-glutamate + H+ <=> ADP + L-Glutamyl 1-phosphate | cytosol | - | WP_002357094.1 or HMPREF9509_RS18255 | -
Glutamine Synthetase | ATP + L-glutamate + Ammonium => ADP + L-glutamine + H+ + phosphate | cytosol | 6.3.1.2 | 749506.3.2671_18.peg | -
L-Glutamate:NADP+ oxidoreductase (transaminating) | 2 L-glutamate + NADP+ <=> 2-Oxoglutarate + L-glutamine + H+ + NADPH | cytosol | 1.4.1.13 | unknown gene and (HMPREF9509_RS07325 or HMPREF9509_RS07225) | -
glutamate dehydrogenase (NADP) | L-glutamate + H2O + NADP+ <=> 2-Oxoglutarate + H+ + NADPH + Ammonium | cytosol | 1.4.1.4 | 749506.3.1593_8.peg | -
glutamate synthase (NADH2) | 2-Oxoglutarate + L-glutamine + H+ + NADH => 2 L-glutamate + NAD+ | cytosol | 1.4.1.13 | 749506.3.658_2.peg or 749506.3.679_2.peg | -
1-pyrroline-5-carboxylate dehydrogenase | 1-Pyrroline-5-carboxylate + 2 H2O + NAD+ => L-glutamate + H+ + NADH | cytosol | 1.5.1.12 | - | -

Subsystem: Glutamate metabolism